One subsystem of EMBL GEMs Rhodomicrobium sp R RK 3, a genome-scale metabolic model of Rhodomicrobium sp R RK 3: 4 reactions and 6 genes.
The model file names no subsystems; reactions are grouped by the subsystem or pathway that their identifiers have in BiGG, VMH, KEGG or MetaCyc, so a group may be only a fragment of its pathway.

1. Glutamine synthetase, EC 6.3.1.2
   ATP + L-Glutamate + Ammonium → ADP + L-Glutamine + H+ + Phosphate  (cytosol)
   Genes: WP_088348356.1 or WP_088348380.1

2. Glutaminase, EC 6.3.5.5
   L-Glutamine + H2O → L-Glutamate + Ammonium  (cytosol)
   Genes: WP_088345865.1

3. Glutamate dehydrogenase  NAD, EC 1.4.1.4
   L-Glutamate + H2O + NAD+ → 2-Oxoglutarate + H+ + NADH + Ammonium  (cytosol)
   Genes: WP_088348199.1

4. Glutamate synthase (NADPH), EC 1.4.1.13
   2-Oxoglutarate + L-Glutamine + H+ + NADPH → 2 L-Glutamate + NADP+  (cytosol)
   Genes: WP_088343630.1 and WP_088343631.1

Genes: WP_088348356.1, WP_088348380.1, WP_088348199.1, WP_088345865.1, WP_088343630.1, WP_088343631.1

Subsystem: Glutamate metabolism